ecModel_batch (SysBioChalmers/EnzymeConstrained_humanModels): Transport reactions (part 4 of 14)
Organism: Homo sapiens
3174 reactions and 329 genes.

- histidine [cytosol] => histidine [extracellular]. HMR_5070, encoded by SLC7A5 or SLC36A1 or SLC7A1 or SLC43A1 or SLC7A7 or SLC43A2.
- histidine [extracellular] + Na+ [extracellular] => histidine [cytosol] + Na+ [cytosol]. HMR_5333, encoded by SLC38A2 or SLC6A14.
- histidine [cytosol] + lysine [extracellular] => histidine [extracellular] + lysine [cytosol]. HMR_5580, encoded by SLC7A6 or SLC7A5.
- H+ [cytosol] + histidine [extracellular] + Na+ [extracellular] => H+ [extracellular] + histidine [cytosol] + Na+ [cytosol]. HMR_6384, encoded by SLC38A5 or SLC38A2 or SLC6A14.
- histidine [cytosol] + ornithine [extracellular] => histidine [extracellular] + ornithine [cytosol]. HMR_5585, encoded by SLC7A6 or SLC7A5.
- chloride [extracellular] + histidine [extracellular] + 2 Na+ [extracellular] => chloride [cytosol] + histidine [cytosol] + 2 Na+ [cytosol]. HMR 9593, encoded by SLC6A9 or SLC6A14.
- glycine [extracellular] + histidine [cytosol] + Na+ [extracellular] => glycine [cytosol] + histidine [extracellular] + Na+ [cytosol]. HMR_5830, encoded by SLC7A6.
- glycine [cytosol] + tyrosine [extracellular] => glycine [extracellular] + tyrosine [cytosol]. HMR_5464, encoded by SLC7A5.
- glycine [extracellular] + Na+ [extracellular] + serine [cytosol] => glycine [cytosol] + Na+ [cytosol] + serine [extracellular]. HMR_5589, encoded by SLC7A6 or SLC7A5.
- glycine [cytosol] + leucine [extracellular] => glycine [extracellular] + leucine [cytosol]. HMR_5466, encoded by SLC7A5.
- glycine [extracellular] + methionine [cytosol] + Na+ [extracellular] => glycine [cytosol] + methionine [extracellular] + Na+ [cytosol]. HMR_5590, encoded by SLC7A6 or SLC7A5.
- glycine [cytosol] + proline [extracellular] => glycine [extracellular] + proline [cytosol]. HMR_5467, encoded by SLC7A5.
- glycine [extracellular] + Na+ [extracellular] + tryptophan [cytosol] => glycine [cytosol] + Na+ [cytosol] + tryptophan [extracellular]. HMR_5591, encoded by SLC7A6 or SLC7A5.
- glycine [cytosol] + valine [extracellular] => glycine [extracellular] + valine [cytosol]. HMR_5469, encoded by SLC7A5.
- glycine [extracellular] + Na+ [extracellular] + phenylalanine [cytosol] => glycine [cytosol] + Na+ [cytosol] + phenylalanine [extracellular]. HMR_5592, encoded by SLC7A6 or SLC7A5.
- glycine [cytosol] + threonine [extracellular] => glycine [extracellular] + threonine [cytosol]. HMR_5470, encoded by SLC7A5 or SLC3A2.
- glycine [extracellular] + Na+ [extracellular] + tyrosine [cytosol] => glycine [cytosol] + Na+ [cytosol] + tyrosine [extracellular]. HMR_5593, encoded by SLC7A6 or SLC7A5.
- glycine [cytosol] + homoserine [extracellular] => glycine [extracellular] + homoserine [cytosol]. HMR_5471, encoded by SLC7A5.
- cysteine [cytosol] + glycine [extracellular] + Na+ [extracellular] => cysteine [extracellular] + glycine [cytosol] + Na+ [cytosol]. HMR_5594, encoded by SLC7A6 or SLC7A5.
- cysteine [extracellular] + Na+ [extracellular] + valine [cytosol] => cysteine [cytosol] + Na+ [cytosol] + valine [extracellular]. HMR_5718, encoded by SLC7A6.
- cysteine [cytosol] + isoleucine [extracellular] => cysteine [extracellular] + isoleucine [cytosol]. HMR_5556, encoded by SLC7A5.
- cysteine [extracellular] + Na+ [extracellular] + threonine [cytosol] => cysteine [cytosol] + Na+ [cytosol] + threonine [extracellular]. HMR_5719, encoded by SLC7A6 or SLC1A5 or SLC1A4 or SLC7A11.
- cysteine [cytosol] + Na+ [extracellular] + serine [extracellular] => cysteine [extracellular] + Na+ [cytosol] + serine [cytosol]. HMR_5639, encoded by SLC7A6 or SLC1A5 or SLC1A4.
- cysteine [extracellular] + homoserine [cytosol] + Na+ [extracellular] => cysteine [cytosol] + homoserine [extracellular] + Na+ [cytosol]. HMR_5720, encoded by SLC7A6.
- cysteine [cytosol] + methionine [extracellular] + Na+ [extracellular] => cysteine [extracellular] + methionine [cytosol] + Na+ [cytosol]. HMR_5654, encoded by SLC7A6 or SLC7A5.
- cysteine [extracellular] + isoleucine [cytosol] + Na+ [extracellular] => cysteine [cytosol] + isoleucine [extracellular] + Na+ [cytosol]. HMR_5721, encoded by SLC7A6.
- cysteine [cytosol] + Na+ [extracellular] + tryptophan [extracellular] => cysteine [extracellular] + Na+ [cytosol] + tryptophan [cytosol]. HMR_5669, encoded by SLC7A6 or SLC7A5.
- cysteine [extracellular] + lysine [cytosol] + Na+ [extracellular] => cysteine [cytosol] + lysine [extracellular] + Na+ [cytosol]. HMR_5867, encoded by SLC7A6.
- cysteine [cytosol] + Na+ [extracellular] + phenylalanine [extracellular] => cysteine [extracellular] + Na+ [cytosol] + phenylalanine [cytosol]. HMR_5684, encoded by SLC7A6.
- arginine [cytosol] + cysteine [extracellular] + Na+ [extracellular] => arginine [extracellular] + cysteine [cytosol] + Na+ [cytosol]. HMR_5868, encoded by SLC7A6.
- cysteine [cytosol] + Na+ [extracellular] + tyrosine [extracellular] => cysteine [extracellular] + Na+ [cytosol] + tyrosine [cytosol]. HMR_5699, encoded by SLC7A6.
- cysteine [extracellular] + Na+ [extracellular] + ornithine [cytosol] => cysteine [cytosol] + Na+ [cytosol] + ornithine [extracellular]. HMR_5869, encoded by SLC7A6.
- cysteine [cytosol] + leucine [extracellular] + Na+ [extracellular] => cysteine [extracellular] + leucine [cytosol] + Na+ [cytosol]. HMR_5730, encoded by SLC7A6.
- cysteine [extracellular] + histidine [cytosol] + Na+ [extracellular] => cysteine [cytosol] + histidine [extracellular] + Na+ [cytosol]. HMR_5870, encoded by SLC7A6.
- cysteine [cytosol] + Na+ [extracellular] + proline [extracellular] => cysteine [extracellular] + Na+ [cytosol] + proline [cytosol]. HMR_5745, encoded by SLC7A6.
- citrulline [cytosol] + cysteine [extracellular] + Na+ [extracellular] => citrulline [extracellular] + cysteine [cytosol] + Na+ [cytosol]. HMR_5871, encoded by SLC7A6.
- cysteine [cytosol] + Na+ [extracellular] + valine [extracellular] => cysteine [extracellular] + Na+ [cytosol] + valine [cytosol]. HMR_5775, encoded by SLC7A6.
- cysteine [extracellular] + Na+ [extracellular] => cysteine [cytosol] + Na+ [cytosol]. HMR_6377, encoded by SLC1A5 or SLC1A4 or SLC6A14.
- cysteine [cytosol] + Na+ [extracellular] + threonine [extracellular] => cysteine [extracellular] + Na+ [cytosol] + threonine [cytosol]. HMR_5790, encoded by SLC7A6 or SLC1A5 or SLC1A4.
- chloride [extracellular] + cysteine [extracellular] + 2 Na+ [extracellular] => chloride [cytosol] + cysteine [cytosol] + 2 Na+ [cytosol]. HMR_9599, encoded by SLC6A9 or SLC6A14.
- cysteine [cytosol] + homoserine [extracellular] + Na+ [extracellular] => cysteine [extracellular] + homoserine [cytosol] + Na+ [cytosol]. HMR_5805, encoded by SLC7A6.
- cysteine [extracellular] + H+ [cytosol] + Na+ [extracellular] => cysteine [cytosol] + H+ [extracellular] + Na+ [cytosol]. Transport of L-Cysteine with Symport of Sodium And Antiport of Proton by Snat5 Transporter, encoded by SLC38A5.
- cysteine [cytosol] + isoleucine [extracellular] + Na+ [extracellular] => cysteine [extracellular] + isoleucine [cytosol] + Na+ [cytosol]. HMR_5820, encoded by SLC7A6.
- cysteine [extracellular] + glycine [cytosol] => cysteine [cytosol] + glycine [extracellular]. (reversible), encoded by SLC7A5.
- alanine [extracellular] + cysteine [cytosol] => alanine [cytosol] + cysteine [extracellular]. (reversible), encoded by SLC7A5.
- cysteine [extracellular] + glutamine [cytosol] => cysteine [cytosol] + glutamine [extracellular]. (reversible), encoded by SLC7A5 and SLC3A2.
- asparagine [extracellular] + cysteine [cytosol] => asparagine [cytosol] + cysteine [extracellular]. (reversible), encoded by SLC7A5.
- cysteine [extracellular] + serine [cytosol] => cysteine [cytosol] + serine [extracellular]. (reversible), encoded by SLC7A5.
- cysteine [cytosol] + H+ [extracellular] + Na+ [cytosol] => cysteine [extracellular] + H+ [cytosol] + Na+ [extracellular]. Transport of L-Cysteine with Symport of Sodium And Antiport of Proton by Snat5 Transporter (reversible), encoded by SLC38A5.
- cysteine [extracellular] + methionine [cytosol] => cysteine [cytosol] + methionine [extracellular]. (reversible), encoded by SLC7A5.
- leucine [cytosol] + methionine [extracellular] => leucine [extracellular] + methionine [cytosol]. HMR_5516, encoded by SLC7A5 and SLC3A2.
- leucine [extracellular] + Na+ [extracellular] => leucine [cytosol] + Na+ [cytosol]. HMR_5315, encoded by SLC38A1 or SLC38A2 or SLC7A1 or SLC3A2 or SLC6A14.
- leucine [cytosol] => leucine [extracellular]. HMR_5085, encoded by SLC7A5 or SLC36A1 or SLC7A1 or SLC43A1 or SLC7A7 or SLC43A2.
- homoserine [cytosol] + leucine [extracellular] => homoserine [extracellular] + leucine [cytosol]. HMR_5561, encoded by SLC7A5.
- glycine [cytosol] + homoserine [extracellular] + Na+ [extracellular] => glycine [extracellular] + homoserine [cytosol] + Na+ [cytosol]. HMR_5797, encoded by SLC7A6.
- glycine [extracellular] + leucine [cytosol] + Na+ [extracellular] => glycine [cytosol] + leucine [extracellular] + Na+ [cytosol]. HMR_5595, encoded by SLC7A6 or SLC7A5.
- glycine [cytosol] + isoleucine [extracellular] => glycine [extracellular] + isoleucine [cytosol]. HMR_5472, encoded by SLC7A5.
- glycine [extracellular] + Na+ [extracellular] + proline [cytosol] => glycine [cytosol] + Na+ [cytosol] + proline [extracellular]. HMR_5596, encoded by SLC7A6 or SLC7A5.
- glycine [cytosol] + Na+ [extracellular] + serine [extracellular] => glycine [extracellular] + Na+ [cytosol] + serine [cytosol]. HMR_5632, encoded by SLC7A6 or SLC7A5.
- glycine [extracellular] + Na+ [extracellular] + valine [cytosol] => glycine [cytosol] + Na+ [cytosol] + valine [extracellular]. HMR_5598, encoded by SLC7A6 or SLC7A5.
- glycine [cytosol] + methionine [extracellular] + Na+ [extracellular] => glycine [extracellular] + methionine [cytosol] + Na+ [cytosol]. HMR_5647, encoded by SLC7A6 or SLC7A5.
- glycine [extracellular] + Na+ [extracellular] + threonine [cytosol] => glycine [cytosol] + Na+ [cytosol] + threonine [extracellular]. HMR_5599, encoded by SLC7A6 or SLC7A5.
- glycine [cytosol] + Na+ [extracellular] + tryptophan [extracellular] => glycine [extracellular] + Na+ [cytosol] + tryptophan [cytosol]. HMR_5662, encoded by SLC7A6 or SLC7A5.
- glycine [extracellular] + homoserine [cytosol] + Na+ [extracellular] => glycine [cytosol] + homoserine [extracellular] + Na+ [cytosol]. HMR_5600, encoded by SLC7A6 or SLC7A5.
- glycine [cytosol] + Na+ [extracellular] + phenylalanine [extracellular] => glycine [extracellular] + Na+ [cytosol] + phenylalanine [cytosol]. HMR_5677, encoded by SLC7A6.
- glycine [extracellular] + isoleucine [cytosol] + Na+ [extracellular] => glycine [cytosol] + isoleucine [extracellular] + Na+ [cytosol]. HMR_5601, encoded by SLC7A6 or SLC7A5.
- glycine [cytosol] + Na+ [extracellular] + tyrosine [extracellular] => glycine [extracellular] + Na+ [cytosol] + tyrosine [cytosol]. HMR_5692, encoded by SLC7A6.
- glycine [extracellular] + lysine [cytosol] + Na+ [extracellular] => glycine [cytosol] + lysine [extracellular] + Na+ [cytosol]. HMR_5827, encoded by SLC7A6.
- glycine [cytosol] + leucine [extracellular] + Na+ [extracellular] => glycine [extracellular] + leucine [cytosol] + Na+ [cytosol]. HMR_5722, encoded by SLC7A6.
- glycine [extracellular] + Na+ [extracellular] + ornithine [cytosol] => glycine [cytosol] + Na+ [cytosol] + ornithine [extracellular]. HMR_5829, encoded by SLC7A6.
- glycine [cytosol] + Na+ [extracellular] + proline [extracellular] => glycine [extracellular] + Na+ [cytosol] + proline [cytosol]. HMR_5737, encoded by SLC7A6.
- citrulline [cytosol] + glycine [extracellular] + Na+ [extracellular] => citrulline [extracellular] + glycine [cytosol] + Na+ [cytosol]. HMR_5831, encoded by SLC7A6.
- glycine [cytosol] + Na+ [extracellular] + valine [extracellular] => glycine [extracellular] + Na+ [cytosol] + valine [cytosol]. HMR_5767, encoded by SLC7A6.
- glycine [extracellular] + H+ [extracellular] => glycine [cytosol] + H+ [cytosol]. HMR_6371, encoded by SLC36A1 or SLC36A4.
- glycine [cytosol] + Na+ [extracellular] + threonine [extracellular] => glycine [extracellular] + Na+ [cytosol] + threonine [cytosol]. HMR_5782, encoded by SLC7A6.
- glycine [extracellular] + H+ [cytosol] + Na+ [extracellular] => glycine [cytosol] + H+ [extracellular] + Na+ [cytosol]. HMR_9606, encoded by SLC38A5.
- glycine [cytosol] + isoleucine [extracellular] + Na+ [extracellular] => glycine [extracellular] + isoleucine [cytosol] + Na+ [cytosol]. HMR_5812, encoded by SLC7A6.
- chloride [extracellular] + glycine [extracellular] + Na+ [extracellular] => chloride [cytosol] + glycine [cytosol] + Na+ [cytosol]. HMR_9616, encoded by SLC6A9.
- glycine [cytosol] => glycine [mitochondria]. HMR_5124, no gene assigned.
- glycine [mitochondria] => glycine [cytosol]. (reversible), no gene assigned.
- glutamine [extracellular] + glycine [cytosol] => glutamine [cytosol] + glycine [extracellular]. (reversible), encoded by SLC7A5.
- glutamine [cytosol] + leucine [extracellular] + Na+ [extracellular] => glutamine [extracellular] + leucine [cytosol] + Na+ [cytosol]. HMR_5724, encoded by SLC7A6.
- glutamine [extracellular] + H+ [cytosol] + Na+ [extracellular] => glutamine [cytosol] + H+ [extracellular] + Na+ [cytosol]. HMR_6380, encoded by SLC38A5 or SLC38A1 or SLC38A2 or SLC6A14.
- glutamine [cytosol] + Na+ [extracellular] + proline [extracellular] => glutamine [extracellular] + Na+ [cytosol] + proline [cytosol]. HMR_5739, encoded by SLC7A6.
- arginine [cytosol] + glutamine [extracellular] + H+ [extracellular] => arginine [extracellular] + glutamine [cytosol] + H+ [cytosol]. Transport of Glutamine by Y+Lat1 Or Y+Lat2 with Symporter of H, encoded by (SLC7A6 and SLC3A2) or (SLC7A7 and SLC3A2).
- glutamine [cytosol] + Na+ [extracellular] + valine [extracellular] => glutamine [extracellular] + Na+ [cytosol] + valine [cytosol]. HMR_5769, encoded by SLC7A6.
- glutamine [extracellular] => glutamine [cytosol]. (reversible), encoded by SLC7A5 or SLC36A1 or SLC7A1 or SLC43A1 or SLC7A7 or SLC43A2.
- glutamine [cytosol] + Na+ [extracellular] + threonine [extracellular] => glutamine [extracellular] + Na+ [cytosol] + threonine [cytosol]. HMR_5784, encoded by SLC7A6 or SLC1A5.
- glutamine [extracellular] + serine [cytosol] => glutamine [cytosol] + serine [extracellular]. (reversible), encoded by SLC7A5 or SLC3A2.
- glutamine [cytosol] + homoserine [extracellular] + Na+ [extracellular] => glutamine [extracellular] + homoserine [cytosol] + Na+ [cytosol]. HMR_5799, encoded by SLC7A6.
- glutamine [extracellular] + methionine [cytosol] => glutamine [cytosol] + methionine [extracellular]. (reversible), encoded by SLC7A5.
- glutamine [cytosol] + isoleucine [extracellular] + Na+ [extracellular] => glutamine [extracellular] + isoleucine [cytosol] + Na+ [cytosol]. HMR_5814, encoded by SLC7A6.
- glutamine [extracellular] + tryptophan [cytosol] => glutamine [cytosol] + tryptophan [extracellular]. (reversible), encoded by SLC7A5.
- serine [cytosol] + tryptophan [extracellular] => serine [extracellular] + tryptophan [cytosol]. HMR_5501, encoded by SLC7A5.
- serine [extracellular] => serine [cytosol]. HMR_5079, encoded by SLC7A5 or SLC36A1 or SLC7A1 or SLC43A1 or SLC7A7 or SLC43A2.
- serine [cytosol] + tyrosine [extracellular] => serine [extracellular] + tyrosine [cytosol]. HMR_5503, encoded by SLC7A5.
- phenylalanine [cytosol] + serine [extracellular] => phenylalanine [extracellular] + serine [cytosol]. HMR_5502, encoded by SLC7A5.
- methionine [cytosol] + phenylalanine [extracellular] => methionine [extracellular] + phenylalanine [cytosol]. HMR_5513, encoded by SLC7A5.
- homoserine [cytosol] + methionine [extracellular] => homoserine [extracellular] + methionine [cytosol]. HMR_5521, encoded by SLC7A5.
- homoserine [extracellular] + Na+ [extracellular] + serine [cytosol] => homoserine [cytosol] + Na+ [cytosol] + serine [extracellular]. HMR_5800, encoded by SLC7A6.
- homoserine [cytosol] => homoserine [extracellular]. HMR_5441, encoded by SLC43A1.
- homoserine [extracellular] + methionine [cytosol] + Na+ [extracellular] => homoserine [cytosol] + methionine [extracellular] + Na+ [cytosol]. HMR_5801, encoded by SLC7A6.
- homoserine [cytosol] + serine [extracellular] => homoserine [extracellular] + serine [cytosol]. HMR_5510, encoded by SLC7A5.
- homoserine [extracellular] + Na+ [extracellular] + tryptophan [cytosol] => homoserine [cytosol] + Na+ [cytosol] + tryptophan [extracellular]. HMR_5802, encoded by SLC7A6.
- homoserine [cytosol] + tryptophan [extracellular] => homoserine [extracellular] + tryptophan [cytosol]. HMR_5531, encoded by SLC7A5 or ABCA1.
- homoserine [extracellular] + Na+ [extracellular] + phenylalanine [cytosol] => homoserine [cytosol] + Na+ [cytosol] + phenylalanine [extracellular]. HMR_5803, encoded by SLC7A6.
- homoserine [cytosol] + phenylalanine [extracellular] => homoserine [extracellular] + phenylalanine [cytosol]. HMR_5540, encoded by SLC7A5 or ABCA1.
- homoserine [extracellular] + Na+ [extracellular] + tyrosine [cytosol] => homoserine [cytosol] + Na+ [cytosol] + tyrosine [extracellular]. HMR_5804, encoded by SLC7A6.
- homoserine [cytosol] + tyrosine [extracellular] => homoserine [extracellular] + tyrosine [cytosol]. HMR_5548, encoded by SLC7A5.
- homoserine [extracellular] + leucine [cytosol] + Na+ [extracellular] => homoserine [cytosol] + leucine [extracellular] + Na+ [cytosol]. HMR_5806, encoded by SLC7A6.
- homoserine [cytosol] + proline [extracellular] => homoserine [extracellular] + proline [cytosol]. HMR_5566, encoded by SLC7A5.
- homoserine [extracellular] + Na+ [extracellular] + proline [cytosol] => homoserine [cytosol] + Na+ [cytosol] + proline [extracellular]. HMR_5807, encoded by SLC7A6.
- homoserine [cytosol] + valine [extracellular] => homoserine [extracellular] + valine [cytosol]. HMR_5573, encoded by SLC7A5.
- homoserine [extracellular] + Na+ [extracellular] + valine [cytosol] => homoserine [cytosol] + Na+ [cytosol] + valine [extracellular]. HMR_5809, encoded by SLC7A6.
- homoserine [cytosol] + threonine [extracellular] => homoserine [extracellular] + threonine [cytosol]. HMR_5575, encoded by SLC7A5.
- homoserine [extracellular] + Na+ [extracellular] + threonine [cytosol] => homoserine [cytosol] + Na+ [cytosol] + threonine [extracellular]. HMR_5810, encoded by SLC7A6.
- homoserine [cytosol] + isoleucine [extracellular] => homoserine [extracellular] + isoleucine [cytosol]. HMR_5577, encoded by SLC7A5.
- homoserine [extracellular] + isoleucine [cytosol] + Na+ [extracellular] => homoserine [cytosol] + isoleucine [extracellular] + Na+ [cytosol]. HMR_5811, encoded by SLC7A6.
- homoserine [cytosol] + Na+ [extracellular] + serine [extracellular] => homoserine [extracellular] + Na+ [cytosol] + serine [cytosol]. HMR_5645, encoded by SLC7A6 or SLC7A5.
- homoserine [extracellular] + lysine [cytosol] + Na+ [extracellular] => homoserine [cytosol] + lysine [extracellular] + Na+ [cytosol]. HMR_5897, encoded by SLC7A6.
- homoserine [cytosol] + methionine [extracellular] + Na+ [extracellular] => homoserine [extracellular] + methionine [cytosol] + Na+ [cytosol]. HMR_5660, encoded by SLC7A6 or SLC7A5.
- arginine [cytosol] + homoserine [extracellular] + Na+ [extracellular] => arginine [extracellular] + homoserine [cytosol] + Na+ [cytosol]. HMR_5898, encoded by SLC7A6.
- homoserine [cytosol] + Na+ [extracellular] + tryptophan [extracellular] => homoserine [extracellular] + Na+ [cytosol] + tryptophan [cytosol]. HMR_5675, encoded by SLC7A6 or SLC7A5.
- homoserine [extracellular] + Na+ [extracellular] + ornithine [cytosol] => homoserine [cytosol] + Na+ [cytosol] + ornithine [extracellular]. HMR_5899, encoded by SLC7A6.
- homoserine [cytosol] + Na+ [extracellular] + phenylalanine [extracellular] => homoserine [extracellular] + Na+ [cytosol] + phenylalanine [cytosol]. HMR_5690, encoded by SLC7A6.
- histidine [cytosol] + homoserine [extracellular] + Na+ [extracellular] => histidine [extracellular] + homoserine [cytosol] + Na+ [cytosol]. HMR_5900, encoded by SLC7A6.
- arginine [cytosol] + histidine [extracellular] + Na+ [extracellular] => arginine [extracellular] + histidine [cytosol] + Na+ [cytosol]. Transport of L-Histidine by Y+Lat1 Or Y+Lat2 Transporters, encoded by (SLC7A6 and SLC3A2) or (SLC7A7 and SLC3A2).
- histidine [cytosol] + Na+ [extracellular] + serine [extracellular] => histidine [extracellular] + Na+ [cytosol] + serine [cytosol]. HMR_5845, encoded by SLC7A6.
- arginine [cytosol] + H+ [extracellular] + histidine [extracellular] => arginine [extracellular] + H+ [cytosol] + histidine [cytosol]. Transport of Histidine by Y+Lat1 Or Y+Lat2 with Symporter of H, encoded by (SLC7A6 and SLC3A2) or (SLC7A7 and SLC3A2).
- histidine [cytosol] + methionine [extracellular] + Na+ [extracellular] => histidine [extracellular] + methionine [cytosol] + Na+ [cytosol]. HMR_5850, encoded by SLC7A6.
- histidine [extracellular] => histidine [cytosol]. (reversible), encoded by SLC7A5 or SLC36A1 or SLC7A1 or SLC43A1 or SLC7A7 or SLC43A2.
- histidine [cytosol] + Na+ [extracellular] + tryptophan [extracellular] => histidine [extracellular] + Na+ [cytosol] + tryptophan [cytosol]. HMR_5855, encoded by SLC7A6.
- histidine [extracellular] + lysine [cytosol] => histidine [cytosol] + lysine [extracellular]. (reversible), encoded by SLC7A6 or SLC7A5.
- histidine [cytosol] + Na+ [extracellular] + phenylalanine [extracellular] => histidine [extracellular] + Na+ [cytosol] + phenylalanine [cytosol]. HMR_5860, encoded by SLC7A6.
- histidine [extracellular] + ornithine [cytosol] => histidine [cytosol] + ornithine [extracellular]. (reversible), encoded by SLC7A6 or SLC7A5.
- histidine [cytosol] + Na+ [extracellular] + tyrosine [extracellular] => histidine [extracellular] + Na+ [cytosol] + tyrosine [cytosol]. HMR_5865, encoded by SLC7A6.
- tyrosine [cytosol] => tyrosine [extracellular]. HMR_5074, encoded by SLC7A5 or SLC36A1 or SLC7A1 or SLC43A1 or SLC7A7 or SLC43A2.
- methionine [cytosol] + tyrosine [extracellular] => methionine [extracellular] + tyrosine [cytosol]. HMR_5514, encoded by SLC7A5.
- isoleucine [cytosol] + methionine [extracellular] => isoleucine [extracellular] + methionine [cytosol]. HMR_5522, encoded by SLC7A5.
- isoleucine [extracellular] + Na+ [extracellular] + serine [cytosol] => isoleucine [cytosol] + Na+ [cytosol] + serine [extracellular]. HMR_5815, encoded by SLC7A6.
- isoleucine [cytosol] => isoleucine [extracellular]. HMR_5092, encoded by SLC7A5 or SLC36A1 or SLC7A1 or SLC43A1 or SLC7A7 or SLC43A2.
- isoleucine [extracellular] + methionine [cytosol] + Na+ [extracellular] => isoleucine [cytosol] + methionine [extracellular] + Na+ [cytosol]. HMR_5816, encoded by SLC7A6.
- isoleucine [cytosol] + serine [extracellular] => isoleucine [extracellular] + serine [cytosol]. HMR_5511, encoded by SLC7A5.
- isoleucine [extracellular] + Na+ [extracellular] + tryptophan [cytosol] => isoleucine [cytosol] + Na+ [cytosol] + tryptophan [extracellular]. HMR_5817, encoded by SLC7A6.
- isoleucine [cytosol] + tryptophan [extracellular] => isoleucine [extracellular] + tryptophan [cytosol]. HMR_5532, encoded by SLC7A5 or ABCA1.
- isoleucine [extracellular] + Na+ [extracellular] + phenylalanine [cytosol] => isoleucine [cytosol] + Na+ [cytosol] + phenylalanine [extracellular]. HMR_5818, encoded by SLC7A6.
- isoleucine [cytosol] + phenylalanine [extracellular] => isoleucine [extracellular] + phenylalanine [cytosol]. HMR_5541, encoded by SLC7A5 or ABCA1.
- isoleucine [extracellular] + Na+ [extracellular] + tyrosine [cytosol] => isoleucine [cytosol] + Na+ [cytosol] + tyrosine [extracellular]. HMR_5819, encoded by SLC7A6.
- isoleucine [cytosol] + tyrosine [extracellular] => isoleucine [extracellular] + tyrosine [cytosol]. HMR_5549, encoded by SLC7A5.
- isoleucine [extracellular] + leucine [cytosol] + Na+ [extracellular] => isoleucine [cytosol] + leucine [extracellular] + Na+ [cytosol]. HMR_5821, encoded by SLC7A6.
- isoleucine [cytosol] + leucine [extracellular] => isoleucine [extracellular] + leucine [cytosol]. HMR_5562, encoded by SLC7A5.
- isoleucine [extracellular] + Na+ [extracellular] + proline [cytosol] => isoleucine [cytosol] + Na+ [cytosol] + proline [extracellular]. HMR_5822, encoded by SLC7A6.
- isoleucine [cytosol] + proline [extracellular] => isoleucine [extracellular] + proline [cytosol]. HMR_5567, encoded by SLC7A5.
- isoleucine [extracellular] + Na+ [extracellular] + valine [cytosol] => isoleucine [cytosol] + Na+ [cytosol] + valine [extracellular]. HMR_5824, encoded by SLC7A6.
- isoleucine [cytosol] + valine [extracellular] => isoleucine [extracellular] + valine [cytosol]. HMR_5574, encoded by SLC7A5.
- isoleucine [extracellular] + Na+ [extracellular] + threonine [cytosol] => isoleucine [cytosol] + Na+ [cytosol] + threonine [extracellular]. HMR_5825, encoded by SLC7A6.
- isoleucine [cytosol] + threonine [extracellular] => isoleucine [extracellular] + threonine [cytosol]. HMR_5576, encoded by SLC7A5.
- homoserine [cytosol] + isoleucine [extracellular] + Na+ [extracellular] => homoserine [extracellular] + isoleucine [cytosol] + Na+ [cytosol]. HMR_5826, encoded by SLC7A6.
- citrulline [cytosol] + homoserine [extracellular] + Na+ [extracellular] => citrulline [extracellular] + homoserine [cytosol] + Na+ [cytosol]. HMR_5901, encoded by SLC7A6.
- homoserine [cytosol] + Na+ [extracellular] + tyrosine [extracellular] => homoserine [extracellular] + Na+ [cytosol] + tyrosine [cytosol]. HMR_5705, encoded by SLC7A6.
- homoserine [extracellular] + Na+ [extracellular] => homoserine [cytosol] + Na+ [cytosol]. HMR_6379, encoded by SLC7A1.
- homoserine [cytosol] + leucine [extracellular] + Na+ [extracellular] => homoserine [extracellular] + leucine [cytosol] + Na+ [cytosol]. HMR_5735, encoded by SLC7A6.
- H+ [cytosol] + homoserine [extracellular] + Na+ [extracellular] => H+ [extracellular] + homoserine [cytosol] + Na+ [cytosol]. HMR_6383, encoded by SLC7A1.
- homoserine [cytosol] + Na+ [extracellular] + proline [extracellular] => homoserine [extracellular] + Na+ [cytosol] + proline [cytosol]. HMR_5750, encoded by SLC7A6.
- homoserine [extracellular] => homoserine [cytosol]. (reversible), encoded by SLC43A1.
- homoserine [cytosol] + Na+ [extracellular] + valine [extracellular] => homoserine [extracellular] + Na+ [cytosol] + valine [cytosol]. HMR_5780, encoded by SLC7A6.
- homoserine [extracellular] + serine [cytosol] => homoserine [cytosol] + serine [extracellular]. (reversible), encoded by SLC7A5.
- homoserine [cytosol] + Na+ [extracellular] + threonine [extracellular] => homoserine [extracellular] + Na+ [cytosol] + threonine [cytosol]. HMR_5795, encoded by SLC7A6.
- homoserine [extracellular] + methionine [cytosol] => homoserine [cytosol] + methionine [extracellular]. (reversible), encoded by SLC7A5.
- glycine [extracellular] + homoserine [cytosol] => glycine [cytosol] + homoserine [extracellular]. (reversible), encoded by SLC7A5.
- glycine [cytosol] + H+ [cytosol] => glycine [lysosome] + H+ [lysosome]. Transport of Glycine   via Proton Symport, Reversible, Lysosomal (reversible) (EC 2.7.1.31), encoded by SLC36A1.
- glycine [lysosome] => glycine [cytosol]. HMR_5053, encoded by SLC36A1.
- 2 glycine [cytosol] + 4.4803e-06 prot_Q96KP4 [extracellular] => H2O [cytosol] + Glycyl-Glycine [cytosol]. Hydrolysis of Glycylycine for Uptake (reversible) (No1), encoded by CNDP2.
- H2O [cytosol] + Glycyl-Glycine [cytosol] + 4.4803e-06 prot_Q96KP4 [extracellular] => 2 glycine [cytosol]. Hydrolysis of Glycylycine for Uptake (No1), encoded by CNDP2.
- glycine [cytosol] + sarcosine [cytosol] + 6.6677e-06 prot_O14773 [extracellular] => H2O [cytosol] + Glycylsarcosine [cytosol]. Hydrolysis of Glycylsarcosine for Uptake (reversible) (No1), encoded by TPP1.
- H2O [cytosol] + Glycylsarcosine [cytosol] + 6.6677e-06 prot_O14773 [extracellular] => glycine [cytosol] + sarcosine [cytosol]. Hydrolysis of Glycylsarcosine for Uptake (No1), encoded by TPP1.
- glycine [cytosol] + proline [cytosol] + 4.067e-07 prot_P12955 [extracellular] => H2O [cytosol] + L-Prolinylglycine [cytosol]. Hydrolysis of Glycylproline (reversible) (No1), encoded by PEPD.
- H2O [cytosol] + L-Prolinylglycine [cytosol] + 4.067e-07 prot_P12955 [extracellular] => glycine [cytosol] + proline [cytosol]. Hydrolysis of Glycylproline (No1), encoded by PEPD.
- glycine [cytosol] + leucine [cytosol] + 4.4803e-06 prot_Q96KP4 [extracellular] => H2O [cytosol] + Glycylleucine [cytosol]. Hydrolysis of Glycylleucine (reversible) (No1), encoded by CNDP2.
- H2O [cytosol] + Glycylleucine [cytosol] + 4.4803e-06 prot_Q96KP4 [extracellular] => glycine [cytosol] + leucine [cytosol]. Hydrolysis of Glycylleucine (No1), encoded by CNDP2.
- glycine [cytosol] + proline [cytosol] + 4.067e-07 prot_P12955 [extracellular] => H2O [cytosol] + Glycylproline [cytosol]. Hydrolysis of Prolylglycine (reversible) (No1), encoded by PEPD.
- H2O [cytosol] + Glycylproline [cytosol] + 4.067e-07 prot_P12955 [extracellular] => glycine [cytosol] + proline [cytosol]. Hydrolysis of Prolylglycine (No1), encoded by PEPD.
- proline [cytosol] => proline [extracellular]. HMR_5087, encoded by SLC7A5 or SLC36A1 or SLC7A1 or SLC43A1 or SLC7A7 or SLC43A2.
- Na+ [extracellular] + proline [extracellular] => Na+ [cytosol] + proline [cytosol]. HMR_5322, encoded by SLC38A1 or SLC38A2.
- proline [cytosol] + serine [extracellular] => proline [extracellular] + serine [cytosol]. HMR_5506, encoded by SLC7A5.
- methionine [cytosol] + proline [extracellular] => methionine [extracellular] + proline [cytosol]. HMR_5517, encoded by SLC7A5.
- methionine [extracellular] + Na+ [extracellular] + serine [cytosol] => methionine [cytosol] + Na+ [cytosol] + serine [extracellular]. HMR_5650, encoded by SLC7A6 or SLC7A5.
- methionine [cytosol] + tryptophan [extracellular] => methionine [extracellular] + tryptophan [cytosol]. HMR_5512, encoded by SLC7A5.
- methionine [extracellular] + Na+ [extracellular] + tryptophan [cytosol] => methionine [cytosol] + Na+ [cytosol] + tryptophan [extracellular]. HMR_5651, encoded by SLC7A6 or SLC7A5.
- methionine [cytosol] + valine [extracellular] => methionine [extracellular] + valine [cytosol]. HMR_5519, encoded by SLC7A5.
- methionine [extracellular] + Na+ [extracellular] + phenylalanine [cytosol] => methionine [cytosol] + Na+ [cytosol] + phenylalanine [extracellular]. HMR_5652, encoded by SLC7A6 or SLC7A5.
- methionine [cytosol] + threonine [extracellular] => methionine [extracellular] + threonine [cytosol]. HMR_5520, encoded by SLC7A5.
- methionine [extracellular] + Na+ [extracellular] + tyrosine [cytosol] => methionine [cytosol] + Na+ [cytosol] + tyrosine [extracellular]. HMR_5653, encoded by SLC7A6 or SLC7A5.
- methionine [cytosol] + Na+ [extracellular] + serine [extracellular] => methionine [extracellular] + Na+ [cytosol] + serine [cytosol]. HMR_5635, encoded by SLC7A6 or SLC7A5.
- leucine [cytosol] + methionine [extracellular] + Na+ [extracellular] => leucine [extracellular] + methionine [cytosol] + Na+ [cytosol]. HMR_5655, encoded by SLC7A6 or SLC7A5.
- leucine [extracellular] + Na+ [extracellular] + serine [cytosol] => leucine [cytosol] + Na+ [cytosol] + serine [extracellular]. HMR_5725, encoded by SLC7A6.
- leucine [cytosol] + serine [extracellular] => leucine [extracellular] + serine [cytosol]. HMR_5505, encoded by SLC7A5.
- leucine [extracellular] + methionine [cytosol] + Na+ [extracellular] => leucine [cytosol] + methionine [extracellular] + Na+ [cytosol]. HMR_5726, encoded by SLC7A6.
- leucine [cytosol] + tryptophan [extracellular] => leucine [extracellular] + tryptophan [cytosol]. HMR_5526, encoded by SLC7A5.
- leucine [extracellular] + Na+ [extracellular] + tryptophan [cytosol] => leucine [cytosol] + Na+ [cytosol] + tryptophan [extracellular]. HMR_5727, encoded by SLC7A6.
- leucine [cytosol] + phenylalanine [extracellular] => leucine [extracellular] + phenylalanine [cytosol]. HMR_5535, encoded by SLC7A5 or ABCA1.
- leucine [extracellular] + Na+ [extracellular] + phenylalanine [cytosol] => leucine [cytosol] + Na+ [cytosol] + phenylalanine [extracellular]. HMR_5728, encoded by SLC7A6.
- leucine [cytosol] + tyrosine [extracellular] => leucine [extracellular] + tyrosine [cytosol]. HMR_5543, encoded by SLC7A5.
- leucine [extracellular] + Na+ [extracellular] + tyrosine [cytosol] => leucine [cytosol] + Na+ [cytosol] + tyrosine [extracellular]. HMR_5729, encoded by SLC7A6.
- leucine [cytosol] + proline [extracellular] => leucine [extracellular] + proline [cytosol]. HMR_5557, encoded by SLC7A5.
- leucine [extracellular] + Na+ [extracellular] + proline [cytosol] => leucine [cytosol] + Na+ [cytosol] + proline [extracellular]. HMR_5731, encoded by SLC7A6.
- leucine [cytosol] + valine [extracellular] => leucine [extracellular] + valine [cytosol]. HMR_5559, encoded by SLC7A5.
- leucine [extracellular] + Na+ [extracellular] + valine [cytosol] => leucine [cytosol] + Na+ [cytosol] + valine [extracellular]. HMR_5733, encoded by SLC7A6.
- leucine [cytosol] + threonine [extracellular] => leucine [extracellular] + threonine [cytosol]. HMR_5560, encoded by SLC7A5.
- leucine [extracellular] + Na+ [extracellular] + threonine [cytosol] => leucine [cytosol] + Na+ [cytosol] + threonine [extracellular]. HMR_5734, encoded by SLC7A6.
- leucine [cytosol] + Na+ [extracellular] + serine [extracellular] => leucine [extracellular] + Na+ [cytosol] + serine [cytosol]. HMR_5640, encoded by SLC7A6 or SLC7A5.
- isoleucine [cytosol] + leucine [extracellular] + Na+ [extracellular] => isoleucine [extracellular] + leucine [cytosol] + Na+ [cytosol]. HMR_5736, encoded by SLC7A6.
- isoleucine [extracellular] + lysine [cytosol] + Na+ [extracellular] => isoleucine [cytosol] + lysine [extracellular] + Na+ [cytosol]. HMR_5902, encoded by SLC7A6.
- isoleucine [cytosol] + Na+ [extracellular] + serine [extracellular] => isoleucine [extracellular] + Na+ [cytosol] + serine [cytosol]. HMR_5646, encoded by SLC7A6 or SLC7A5.
- arginine [cytosol] + isoleucine [extracellular] + Na+ [extracellular] => arginine [extracellular] + isoleucine [cytosol] + Na+ [cytosol]. HMR_5903, encoded by SLC7A6.
- isoleucine [cytosol] + methionine [extracellular] + Na+ [extracellular] => isoleucine [extracellular] + methionine [cytosol] + Na+ [cytosol]. HMR_5661, encoded by SLC7A6 or SLC7A5.
- isoleucine [extracellular] + Na+ [extracellular] + ornithine [cytosol] => isoleucine [cytosol] + Na+ [cytosol] + ornithine [extracellular]. HMR_5904, encoded by SLC7A6.
- isoleucine [cytosol] + Na+ [extracellular] + tryptophan [extracellular] => isoleucine [extracellular] + Na+ [cytosol] + tryptophan [cytosol]. HMR_5676, encoded by SLC7A6 or SLC7A5.
- histidine [cytosol] + isoleucine [extracellular] + Na+ [extracellular] => histidine [extracellular] + isoleucine [cytosol] + Na+ [cytosol]. HMR_5905, encoded by SLC7A6.
- isoleucine [cytosol] + Na+ [extracellular] + phenylalanine [extracellular] => isoleucine [extracellular] + Na+ [cytosol] + phenylalanine [cytosol]. HMR_5691, encoded by SLC7A6.
- citrulline [cytosol] + isoleucine [extracellular] + Na+ [extracellular] => citrulline [extracellular] + isoleucine [cytosol] + Na+ [cytosol]. HMR_5906, encoded by SLC7A6.
- isoleucine [cytosol] + Na+ [extracellular] + tyrosine [extracellular] => isoleucine [extracellular] + Na+ [cytosol] + tyrosine [cytosol]. HMR_5706, encoded by SLC7A6.
- chloride [extracellular] + isoleucine [extracellular] + 2 Na+ [extracellular] => chloride [cytosol] + isoleucine [cytosol] + 2 Na+ [cytosol]. HMR_9594, encoded by SLC6A9 or SLC6A14.
- isoleucine [cytosol] + Na+ [extracellular] + proline [extracellular] => isoleucine [extracellular] + Na+ [cytosol] + proline [cytosol]. HMR_5751, encoded by SLC7A6.
- isoleucine [extracellular] => isoleucine [cytosol]. (reversible), encoded by SLC7A5 or SLC36A1 or SLC7A1 or SLC43A1 or SLC7A7 or SLC43A2.
- isoleucine [cytosol] + Na+ [extracellular] + valine [extracellular] => isoleucine [extracellular] + Na+ [cytosol] + valine [cytosol]. HMR_5781, encoded by SLC7A6.
- isoleucine [extracellular] + serine [cytosol] => isoleucine [cytosol] + serine [extracellular]. (reversible), encoded by SLC7A5.
- isoleucine [cytosol] + Na+ [extracellular] + threonine [extracellular] => isoleucine [extracellular] + Na+ [cytosol] + threonine [cytosol]. HMR_5796, encoded by SLC7A6.